Others in Lactobacillus casei W56
Subsystem of AGORA2 Lactobacillus casei W56, a genome-scale metabolic model of Lactobacillus casei W56, version 2.01. It holds 3 reactions and 6 genes.
Reactions are grouped by the subsystem they have in other AGORA2 strains.

1. Trimetaphosphate hydrolase
   H2O + Trimetaphosphate <=> H+ + triphosphate(5-)  (cytoplasm)
   Genes: WP_003567256.1

2. triphosphoribosyl-dephospho-CoA synthase
   ATP + Dephospho-CoA + H+ <=> Adenine + 2-(5-triphosphoribosyl)-3-dephospho-CoA  (cytoplasm)
   Genes: BN194_RS08220 or WP_003564957.1 or WP_003588094.1 or BN194_RS06775

3. Peptide-methionine thioredoxin-disulfide S-oxidoreductase
   H2O + Peptide-L-methionine + Oxidized thioredoxin <=> Peptide-L-methionine (R)-S-oxide + Reduced thioredoxin  (cytoplasm)
   Genes: BN194_RS08520
   MetaNetX MNXR85179